MDAMB_231 (SysBioChalmers/EnzymeConstrained_humanModels): Nucleotide metabolism
Organism: Homo sapiens
112 reactions and 141 genes.

- dUDP + H2O -> dUMP + H+ + Pi in the cytosol. HMR_3965 (EC 3.6.1.23), encoded by DUT.
- ADP + dUDP <-> ATP + dUMP in the cytosol. HMR_3968 (EC 2.7.4.9), encoded by DTYMK.
- ATP + H2O -> AMP + H+ + PPi in the mitochondria. Nucleoside-Triphosphate Diphosphatase (EC 3.6.1.19), encoded by ITPA.
- CDP + GDP <-> CMP + GTP in the cytosol. HMR_3967 (EC 2.7.4.14), encoded by CMPK1.
- ADP + H2O -> AMP + H+ + Pi in the extracellular. HMR_3999 (EC 3.6.1.5), encoded by ENTPD1 or ENTPD3. PMID 11278936.
- ADP + CDP <-> ATP + CMP in the cytosol. HMR_4024 (EC 2.7.4.14, 2.7.4.25), encoded by CMPK1. PMID 10462544, 11912132, 132087, 7581800, 8867780.
- ADP + CDP <-> ATP + CMP in the mitochondria. HMR_4026 (EC 2.7.4.14), encoded by CMPK2. PMID 10462544, 11912132, 132087, 7581800, 8867780.
- ATP + thymidine -> ADP + dTMP + H+ in the cytosol. HMR_4054 (EC 2.7.1.21), encoded by TK1. PMID 1063125, 14519855, 3457791.
- H2O + UTP -> H+ + Pi + UDP in the extracellular. HMR_4061 (EC 3.6.1.39, 3.6.1.5), encoded by ENTPD1 or ENTPD3. PMID 15652174, 16752921, 17095758.
- adenosine + ATP -> ADP + AMP + H+ in the mitochondria. HMR_4083, encoded by ADK or DCK.
- GTP + H2O -> GDP + H+ + Pi in the extracellular. HMR_4136 (EC 3.6.5.1, 3.6.5.2, 3.6.5.3, 3.6.5.4, 3.6.5.5, 3.6.5.6), encoded by DNM2 or DNM1L or EEF1A2 or DNM1 or ENTPD1 or EFL1 or EEF1A1 or GFM2 or EEF2 or ENTPD3 or GFM1 or CANT1 or TUFM or ENTPD5 or ENTPD4 or ENTPD6. PMID 15652174, 16752921, 17095758.
- ATP + cytidine -> ADP + CMP + H+ in the cytosol. HMR_4180 (EC 2.7.1.48), encoded by UCK1 or UCK2 or UCKL1. PMID 132087, 64250.
- ATP + H+ + sulfate -> adenylyl sulfate + PPi in the cytosol. HMR_4185 (EC 2.7.7.4), encoded by PAPSS1 or PAPSS2. PMID 10679223.
- adenylyl sulfate + ATP -> ADP + H+ + PAPS in the cytosol. HMR_4186 (EC 2.7.1.25), encoded by PAPSS1 or PAPSS2. PMID 10679223, 11931637.
- H2O + IDP -> H+ + IMP + Pi in the extracellular. HMR_4342 (EC 3.6.1.5, 3.6.1.6), encoded by ENTPD1 or ENTPD3 or CANT1 or ENTPD5 or ENTPD4 or ENTPD6. PMID 15652174, 16752921, 17095758.
- ATP + thymidine -> ADP + dTMP + H+ in the mitochondria. HMR_4483 (EC 2.7.1.21), encoded by TK2. PMID 1063125, 14519855, 3457791.
- dCDP + H2O -> dCMP + H+ + Pi in the cytosol. HMR_4516 (EC 3.6.1.12), encoded by DCTPP1. PMID 6121703.
- dCMP + H2O -> dUMP + NH3 in the cytosol. HMR_4507 (EC 3.5.4.12), encoded by DCTD. PMID 8448179.
- dCDP + dGDP <-> dCMP + dGTP in the cytosol. HMR_8450 (EC 2.7.4.14), encoded by CMPK1.
- 2 dCDP <-> dCMP + dCTP in the cytosol. HMR_8452 (EC 2.7.4.14), encoded by CMPK1.
- dADP + dCDP <-> dATP + dCMP in the cytosol. HMR_8454 (EC 2.7.4.14), encoded by CMPK1.
- 0.3 dATP + 0.2 dCTP + 0.2 dGTP + 0.3 dTTP -> DNA + PPi in the cytosol. HMR_7160 (EC 2.7.7.7), encoded by (POLE4 and POLE3) or (POLD1 and POLD3 and POLD2 and POLD4) or (POLA2 and POLA1) or (POLA2 and POLD1 and POLD3 and POLE2 and POLA1 and POLD2 and POLE4 and POLE3 and POLD4 and POLE) or REV3L or POLQ or POLB or POLI or RFC5 or TENT4A or POLK or POLM or MYBBP1A or POLG or POLL or POLH or POLG2.
- DNA + H2O -> 0.3 dAMP + 0.2 dCMP + 0.2 dGMP + 0.3 dTMP in the cytosol. HMR_7163 (EC 3.1.11.2), encoded by (RAD1 and RAD9A) or ENSG00000164053 or TREX1.
- 2 dADP <-> dAMP + dATP in the cytosol. HMR_7802 (EC 2.7.4.3), encoded by AK5.
- dADP + UDP <-> dATP + UMP in the cytosol. HMR_7869 (EC 2.7.4.14), encoded by CMPK1.
- CDP + dADP <-> CMP + dATP in the cytosol. HMR_8469 (EC 2.7.4.14), encoded by CMPK1.
- CDP + UDP <-> CTP + UMP in the cytosol. HMR_7863 (EC 2.7.4.14), encoded by CMPK1.
- 0.18 ATP + 0.3 CTP + 0.34 GTP + 0.18 UTP -> PPi + RNA in the cytosol. HMR_7161 (EC 2.7.7.6, 2.7.7.19, 2.7.7.52), encoded by (POLR3G or POLR3GL) and (PAPOLA or PAPOLG or TENT2) and (TUT7 or TUT4 or TUT1) and (ENSG00000181222 or ENSG00000284832) and (POLR3E or ENSG00000284282) and (POLR1H or ENSG00000206502 or ENSG00000224859 or ENSG00000233795 or ENSG00000235176 or ENSG00000235443 or ENSG00000236808 or ENSG00000236949) and POLR2J and POLR3B and POLR2B and POLR1A and POLR2E and POLRMT and POLR2F and POLR3H and POLR2C and POLR2I and MTPAP and POLR1B and POLR3F and POLR1E and POLR2D and POLR2K and POLR3A and POLR3K and POLR2H and POLR2G and POLR3D and POLR1C and POLR2L and POLR3C and ENSG00000186184.
- H2O + RNA -> 0.18 AMP + 0.3 CMP + 0.34 GMP + 0.18 UMP in the cytosol. HMR_7164 (EC 3.1.11.2), encoded by (RAD1 and RAD9A) or ENSG00000164053 or TREX1.
- 2 UDP <-> UMP + UTP in the cytosol. HMR_7865 (EC 2.7.4.14), encoded by CMPK1.
- GDP + UDP <-> GTP + UMP in the cytosol. HMR_7867 (EC 2.7.4.14), encoded by CMPK1.
- dCDP + UDP <-> dCTP + UMP in the cytosol. HMR_7871 (EC 2.7.4.14), encoded by CMPK1.
- CDP + dCDP <-> CMP + dCTP in the cytosol. HMR_8471 (EC 2.7.4.14), encoded by CMPK1.
- dGDP + UDP <-> dGTP + UMP in the cytosol. HMR_7873 (EC 2.7.4.14), encoded by CMPK1.
- CDP + dGDP <-> CMP + dGTP in the cytosol. HMR_8448 (EC 2.7.4.14), encoded by CMPK1.
- dCDP + UDP <-> dCMP + UTP in the cytosol. HMR_8456 (EC 2.7.4.14), encoded by CMPK1.
- dCDP + GDP <-> dCMP + GTP in the cytosol. HMR_8461 (EC 2.7.4.3), encoded by AK5.
- CDP + dCDP <-> CTP + dCMP in the cytosol. HMR_8463 (EC 2.7.4.14), encoded by CMPK1.
- 2 CDP <-> CMP + CTP in the cytosol. HMR_8465 (EC 2.7.4.14), encoded by CMPK1.
- CDP + UDP <-> CMP + UTP in the cytosol. HMR_8467 (EC 2.7.4.14), encoded by CMPK1.
- ATP + deoxyguanosine -> ADP + dGMP + H+ in the mitochondria. HMR_4601 (EC 2.7.1.113), encoded by DGUOK. PMID 15748706.
- ATP + deoxyadenosine -> ADP + dAMP + H+ in the cytosol. HMR_4633 (EC 2.7.1.76), encoded by ADA. PMID 11812127, 202960.
- 2-deoxy-D-ribose-1-phosphate + uracil <-> deoxyuridine + Pi in the cytosol. HMR_4680 (EC 2.4.2.3), encoded by UPP1. PMID 14038100, 14156740, 6198074, 7838140.
- ATP + deoxyuridine -> ADP + dUMP + H+ in the cytosol. HMR_4641 (EC 2.7.1.21), encoded by TK1. PMID 1063125, 16630572, 3457791.
- 10-formyl-THF + GAR -> H+ + N-formyl-GAR + THF in the cytosol. HMR_4806 (EC 2.1.2.2), encoded by GART. PMID 11381136, 4084560, 9265631.
- 0.18 ADP + 0.3 CDP + 0.34 GDP + 0.18 UDP -> Pi + RNA in the cytosol. HMR_7162 (EC 2.7.7.8), encoded by (POLR3G or POLR3GL) and (PAPOLA or PAPOLG or TENT2) and (TUT7 or TUT4 or TUT1) and (ENSG00000181222 or ENSG00000284832) and (POLR3E or ENSG00000284282) and (POLR1H or ENSG00000206502 or ENSG00000224859 or ENSG00000233795 or ENSG00000235176 or ENSG00000235443 or ENSG00000236808 or ENSG00000236949) and POLR2J and POLR3B and POLR2B and POLR1A and POLR2E and POLRMT and POLR2F and POLR3H and POLR2C and POLR2I and MTPAP and POLR1B and POLR3F and POLR1E and POLR2D and POLR2K and POLR3A and POLR3K and POLR2H and POLR2G and POLR3D and POLR1C and POLR2L and POLR3C and ENSG00000186184.
- AMP + H2O -> adenosine + Pi in the lysosome. HMR_7713 (EC 3.1.3.5), encoded by NT5C2 or NT5C3A or NT5C or NT5E or NT5C3B.
- H2O + UMP -> Pi + uridine in the lysosome. HMR_7716 (EC 3.1.3.5), encoded by NT5C2 or NT5C3A or NT5C or NT5E or NT5C3B.
- CMP + H2O -> cytidine + Pi in the lysosome. HMR_7721 (EC 3.1.3.5), encoded by NT5C2 or NT5C3A or NT5C or NT5E or NT5C3B.
- dTMP + H2O -> Pi + thymidine in the lysosome. HMR_7725 (EC 3.1.3.-), encoded by NT5C2 or NT5C3A or NT5C or NT5E or NT5C3B.
- GMP + H2O -> guanosine + Pi in the lysosome. HMR_7728 (EC 3.1.3.5), encoded by NT5C2 or NT5C3A or NT5C or NT5E or NT5C3B.
- ADP + GDP <-> AMP + GTP in the cytosol. HMR_7800 (EC 2.7.4.3), encoded by AK5.
- ADP + GDP <-> AMP + GTP in the mitochondria. HMR_7801 (EC 2.7.4.10), encoded by AK3.
- 2 UDP <-> UMP + UTP in the nucleus. HMR_7866 (EC 2.7.4.14), encoded by CMPK1.
- CDP + UDP <-> CTP + UMP in the nucleus. HMR_7864 (EC 2.7.4.14), encoded by CMPK1.
- ADP + CTP <-> ATP + CDP in the nucleus. HMR_7885 (EC 2.7.4.6), encoded by NME1-NME2 or NME1 or NME2.
- CDP + dGDP <-> CMP + dGTP in the nucleus. HMR_8449 (EC 2.7.4.14), encoded by CMPK1.
- dGDP + UDP <-> dGTP + UMP in the nucleus. HMR_7874 (EC 2.7.4.14), encoded by CMPK1.
- ADP + dGTP <-> ATP + dGDP in the nucleus. HMR_7888 (EC 2.7.4.6), encoded by NME1-NME2 or NME1 or NME2.
- dCDP + dGDP <-> dCMP + dGTP in the nucleus. HMR_8451 (EC 2.7.4.14), encoded by CMPK1.
- 2 dCDP <-> dCMP + dCTP in the nucleus. HMR_8453 (EC 2.7.4.14), encoded by CMPK1.
- dADP + dCDP <-> dATP + dCMP in the nucleus. HMR_8455 (EC 2.7.4.14), encoded by CMPK1.
- dADP + UDP <-> dATP + UMP in the nucleus. HMR_7870 (EC 2.7.4.14), encoded by CMPK1.
- ADP + dATP <-> ATP + dADP in the nucleus. HMR_7892 (EC 2.7.4.6), encoded by NME1-NME2 or NME1 or NME2.
- CDP + dADP <-> CMP + dATP in the nucleus. HMR_8470 (EC 2.7.4.14), encoded by CMPK1.
- GDP + UDP <-> GTP + UMP in the nucleus. HMR_7868 (EC 2.7.4.14), encoded by CMPK1.
- dCDP + UDP <-> dCTP + UMP in the nucleus. HMR_7872 (EC 2.7.4.14), encoded by CMPK1.
- ADP + dCTP <-> ATP + dCDP in the nucleus. HMR_7891 (EC 2.7.4.6), encoded by NME1-NME2 or NME1 or NME2.
- dCDP + UDP <-> dCMP + UTP in the nucleus. HMR_8457 (EC 2.7.4.14), encoded by CMPK1.
- ADP + dCDP <-> ATP + dCMP in the nucleus. HMR_8459 (EC 2.7.4.14), encoded by CMPK1.
- CDP + dCDP <-> CTP + dCMP in the nucleus. HMR_8460 (EC 2.7.4.14), encoded by CMPK1.
- 2 CDP <-> CMP + CTP in the nucleus. HMR_8466 (EC 2.7.4.14), encoded by CMPK1.
- dCDP + GDP <-> dCMP + GTP in the nucleus. HMR_8462 (EC 2.7.4.14), encoded by CMPK1.
- ADP + dCMP + H+ <-> ATP + deoxycytidine in the nucleus. HMR_8478 (EC 2.7.1.74), encoded by DCK.
- dCMP + H+ + UDP <-> deoxycytidine + UTP in the nucleus. HMR_8479 (EC 2.7.1.74), encoded by DCK.
- ADP + UTP <-> ATP + UDP in the nucleus. HMR_7884 (EC 2.7.4.6), encoded by NME1-NME2 or NME1 or NME2.
- CDP + UDP <-> CMP + UTP in the nucleus. HMR_8468 (EC 2.7.4.14), encoded by CMPK1.
- CDP + dCDP <-> CMP + dCTP in the nucleus. HMR_8472 (EC 2.7.4.14), encoded by CMPK1.
- ADP + UDP <-> ATP + UMP in the nucleus. HMR_7876 (EC 2.7.4.14), encoded by CMPK1.
- ADP + CDP <-> ATP + CMP in the nucleus. HMR_8458 (EC 2.7.4.14), encoded by CMPK1.
- CDP + GDP <-> CMP + GTP in the nucleus. HMR_8464 (EC 2.7.4.14), encoded by CMPK1.
- ADP + UDP <-> ATP + UMP in the mitochondria. HMR_7875 (EC 2.7.4.14), encoded by CMPK2.
- H2O + UMP -> Pi + uridine in the mitochondria. HMR_7717, encoded by NT5C2 or NT5C3A or NT5C or NT5E or NT5C3B.
- ADP + dITP <-> ATP + dIDP in the cytosol. HMR_7878 (EC 2.7.4.6), encoded by NME1-NME2 or NME3 or NME4 or NME7 or NME6 or NME1 or NME2.
- dITP + H2O -> dIMP + H+ + PPi in the cytosol. HMR_7879 (EC 3.6.1.19), encoded by ITPA.
- dIMP + H2O -> deoxyinosine + Pi in the cytosol. HMR_7880 (EC 3.1.3.-), encoded by NT5C.
- ADP + dITP <-> ATP + dIDP in the nucleus. HMR_7881 (EC 2.7.4.6), encoded by NME1-NME2 or NME1 or NME2.
- ADP + GTP <-> ATP + GDP in the nucleus. HMR_7882 (EC 2.7.4.6), encoded by NME1-NME2 or NME1 or NME2.
- ADP + UTP <-> ATP + UDP in the mitochondria. HMR_7883 (EC 2.7.4.6), encoded by NME1-NME2 or NME3 or NME4 or NME7 or AK9 or NME6 or NME1 or NME2.
- ADP + dTTP <-> ATP + dTDP in the mitochondria. HMR_7886 (EC 2.7.4.6), encoded by NME1-NME2 or NME3 or NME4 or NME7 or AK9 or NME6 or NME1 or NME2.
- ADP + dTTP <-> ATP + dTDP in the nucleus. HMR_7887 (EC 2.7.4.6), encoded by NME1-NME2 or NME1 or NME2.
- ADP + dUTP <-> ATP + dUDP in the nucleus. HMR_7889 (EC 2.7.4.6), encoded by NME1-NME2 or NME1 or NME2.
- ADP + dCTP <-> ATP + dCDP in the mitochondria. HMR_7890 (EC 2.7.4.6), encoded by NME1-NME2 or NME3 or NME4 or NME7 or AK9 or NME6 or NME1 or NME2.
- ADP + ITP <-> ATP + IDP in the nucleus. HMR_7893 (EC 2.7.4.6), encoded by NME1-NME2 or NME1 or NME2.
- cGMP + H2O -> GMP + H+ in the nucleus. HMR_8083 (EC 3.1.4.35), encoded by PDE4A or PDE8A or ENSG00000112541 or PDE4D or IL18BP or PDE6D or PDE9A or PDE7B or PDE4B or PDE2A or PDE7A.
- cGMP + H2O -> GMP + H+ in the Golgi apparatus. HMR_8085 (EC 3.1.4.17), encoded by PDE4A or PDE8A or ENSG00000112541 or PDE4D or IL18BP or PDE6D or PDE9A or PDE7B or PDE4B or PDE2A or PDE7A.
- cAMP + H2O -> AMP + H+ in the Golgi apparatus. HMR_8087 (EC 3.1.4.17), encoded by PDE4A or PDE8A or ENSG00000112541 or PDE4D or IL18BP or PDE6D or PDE9A or PDE7B or PDE4B or PDE2A or PDE7A.
- ADP-glucose + H2O -> AMP + glucose-1-phosphate + 2 H+ in the cytosol. HMR_8443 (EC 3.6.1.13), encoded by NUDT5 or ADPRM or NUDT9.
- ADP-mannose + H2O -> AMP + 2 H+ + mannose-1-phosphate in the cytosol. HMR_8444 (EC 3.6.1.13), encoded by NUDT5 or ADPRM or NUDT9.
- deoxyadenosine + H2O -> deoxyinosine + NH3 in the extracellular. HMR_8473 (EC 3.5.4.4), encoded by ADA.
- ATP + 2 H2O -> AMP + 2 H+ + 2 Pi in the extracellular. HMR_8474 (EC 3.6.1.5, 3.6.1.6, 3.6.1.42), encoded by ENTPD1 or ENTPD3 or CANT1 or ENTPD5 or ENTPD4 or ENTPD6.
- ADP + dCMP + H+ <-> ATP + deoxycytidine in the mitochondria. HMR_8477, encoded by DCK.
- H+ + NADPH + oxidized thioredoxin -> NADP+ + thioredoxin in the mitochondria. HMR_8482 (EC 1.8.1.9), encoded by TXNRD2 or TXNRD3 or TXNRD1.
- dUTP + H2O -> dUMP + H+ + PPi in the nucleus. HMR_8483 (EC 3.6.1.23), encoded by DUT.
- H2O + UDP -> H+ + Pi + UMP in the Golgi apparatus. HMR_8485 (EC 3.6.1.6), encoded by CANT1 or ENTPD4 or ENTPD6.
- adenosine + Pi <-> adenine + ribose-1-phosphate in the cytosol. HMR_8486 (EC 2.4.2.1), encoded by PNP.
- H2O + UMP -> Pi + uridine in the extracellular. HMR_8487 (EC 3.1.3.5), encoded by NT5C3A or NT5E.
- H2O + XTP -> H+ + PPi + xanthosine-5-phosphate in the cytosol. HMR_8488 (EC 3.6.1.19), encoded by ITPA.
- H2O + ITP -> H+ + IMP + PPi in the cytosol. HMR_8489 (EC 3.6.1.19), encoded by ITPA.
- ATP + dUMP -> ADP + dUDP in the mitochondria. HMR_4640 (EC 2.7.4.4, 2.7.4.9), encoded by DTYMK. PMID 13363863.
- ATP + deoxyuridine -> ADP + dUMP + H+ in the mitochondria. HMR_6625 (EC 2.7.1.21), encoded by TK2.
- dUMP + H2O -> deoxyuridine + Pi in the mitochondria. HMR_6626 (EC 3.1.3.-), encoded by NT5C.